iCN718 strain model 470.773: Reactions with no subsystem
Organism: Acinetobacter baumannii strain 470.773
67 reactions and 29 genes.

reaction | equation | compartment | EC | gene rule | PMID
MAN1PT: Mannose 1 phosphate guanylyltransferase | GTP C10H12N5O14P3 + H+ + D-Mannose 1-phosphate <=> GDP-D-mannose + Diphosphate | cytosol | 2.7.7.13 | - | -
EXOPOLYS | 2.794 DTDP-L-rhamnose + 0.265 GDP-D-mannose + 2.117 D-Glucose => 2.794 DTDP C10H13N2O11P2 + 0.265 UDP C9H11N2O12P2 | cytosol | - | - | -
UMPK: UMP kinase | ATP C10H12N5O13P3 + UMP C9H11N2O9P <=> ADP C10H12N5O10P2 + UDP C9H11N2O12P2 | cytosol | 2.7.4.14, 2.7.4.22, 2.7.4.4 | ABAYE2062 or ABAYE1577 | -
HPYRI: Hydroxypyruvate isomerase | Hydroxypyruvate <=> 2-Hydroxy-3-oxopropanoate | cytosol | 5.3.1.22 | ABAYE3188 | -
ASPO1: L-aspartate oxidase | L-Aspartate + H2O + O2 => Hydrogen peroxide + Ammonium + Oxaloacetate | cytosol | 1.4.3.16, 1.4.3.2 | ABAYE0935 | -
CPPPGO: Coproporphyrinogen oxidase (O2 required) | Coproporphyrinogen III + 2 H+ + O2 => 2 CO2 + 2 H2O + Protoporphyrinogen IX | cytosol | 1.3.3.3 | ABAYE0378 | -
ACtr: Acetate transporter | Acetate [extracellular space] => Acetate [cytosol] | several | - | - | -
PIt: Inorganic phosphate exchange, diffusion | Phosphate [cytosol] => Phosphate [extracellular space] | several | - | ABAYE2820 | -
DDPGA: 2-dehydro-3-deoxy-phosphogluconate aldolase | 4 Hydroxy 2 oxoglutarate C5H4O6 <=> Glyoxylate + Pyruvate | cytosol | 4.1.3.16, 4.1.3.42 | ABAYE3280 | -
GLYCLTDx: Glycolate dehydrogenase (NAD) | Glyoxylate + H+ + Nicotinamide adenine dinucleotide - reduced <=> Glycolate C2H3O3 + Nicotinamide adenine dinucleotide | cytosol | 1.1.1.26, 1.1.1.29, 1.1.1.79 | - | -
GLYCLTDy: Glycolate dehydrogenase (NADP) | Glyoxylate + H+ + Nicotinamide adenine dinucleotide phosphate - reduced <=> Glycolate C2H3O3 + Nicotinamide adenine dinucleotide phosphate | cytosol | 1.1.1.79 | - | -
MCITL2: Methylisocitrate lyase | Methylisocitrate <=> Pyruvate + Succinate | cytosol | 4.1.3.30 | ABAYE3793 | -
ACLSb: Acetolactate synthase (step 2) | 2-(alpha-Hydroxyethyl)thiamine diphosphate + Pyruvate => (S)-2-Acetolactate + Thiamine diphosphate | cytosol | - | (ABAYE2836 or ABAYE3239 or ABAYE3240) or ABAYE1030 or ABAYE0157 or (ABAYE1947 and ABAYE1948) | -
PDC | 2-(alpha-Hydroxyethyl)thiamine diphosphate <=> Acetaldehyde + Thiamine diphosphate | cytosol | - | ABAYE1030 | -
GGTP1 | 5-l-glutamyl-peptide + Taurine C2H7NO3S => 5-l-glutamyl-taurine + Peptide | cytosol | - | ABAYE2905 | -
GGTP2 | 5-l-glutamyl-peptide + Se-methylselenocysteine => Gamma-gamma-se-methylselenocysteine + Peptide | cytosol | - | ABAYE2905 | -
HBCHLR: (3R)-3-Hydroxybutanoyl-CoA hydro-lyase | (R)-3-Hydroxybutyryl-CoA <=> Crotonoyl-CoA + H2O | cytosol | 4.2.1.55 | ABAYE2836 or ABAYE3239 or ABAYE3240 | -
VALTA: Valine transaminase | 2-Oxoglutarate + L-Valine <=> 3-Methyl-2-oxobutanoate + L-Glutamate | cytosol | 2.6.1.42, 2.6.1.6 | ABAYE0483 | -
PROTEIN | 0.488 L-Alanine + 0.281 L-Arginine + 0.229 L-Asparagine + 0.229 L-Aspartate + 40 ATP C10H12N5O13P3 + 0.087 L-Cysteine + 0.25 L-Glutamine + 0.25 L-Glutamate + 0.582 Glycine + 0.09 L-Histidine + 0.276 L-Isoleucine + 0.428 L-Leucine + 0.326 L-Lysine + 0.146 L-Methionine + 0.176 L-Phenylalanine + 0.21 L-Proline + 0.205 L-Serine + 0.241 L-Threonine + 0.054 L-Tryptophan + 0.131 L-Tyrosine + 0.402 L-Valine => 40 ADP C10H12N5O10P2 + 40 Phosphate + protein | cytosol | - | - | -
MTAM_1 | 5-Formyltetrahydrofolate + 2 H+ <=> H2O + 5,10-Methenyltetrahydrofolate | cytosol | - | - | -
NAt: Sodium transport (uniport) | Sodium [extracellular space] <=> Sodium [cytosol] | several | - | - | -
O2t: O2 transport  diffusion | O2 [extracellular space] <=> O2 [cytosol] | several | - | - | -
UDCPDPS: Undecaprenyl diphosphate synthase | Farnesyl diphosphate + 8 Isopentenyl diphosphate => 8 Diphosphate + Undecaprenyl diphosphate | cytosol | 2.5.1, 2.5.1.31, 2.5.1. | - | -
CDPMEK: 4-(cytidine 5'-diphospho)-2-C-methyl-D-erythritol kinase | 4-(cytidine 5'-diphospho)-2-C-methyl-D-erythritol + ATP C10H12N5O13P3 => 2-phospho-4-(cytidine 5'-diphospho)-2-C-methyl-D-erythritol + ADP C10H12N5O10P2 + H+ | cytosol | 2.7.1.148 | - | -
IPDDI: Isopentenyl-diphosphate D-isomerase | Isopentenyl diphosphate => Dimethylallyl diphosphate | cytosol | 5.3.3.2 | - | -
DMPPS: 1-hydroxy-2-methyl-2-(E)-butenyl 4-diphosphate reductase (dmpp) | 1-hydroxy-2-methyl-2-(E)-butenyl 4-diphosphate + H+ + Nicotinamide adenine dinucleotide - reduced => Dimethylallyl diphosphate + H2O + Nicotinamide adenine dinucleotide | cytosol | 1.17.1.2 | - | -
ATPS4r: ATP synthase (four protons for one ATP) | ADP C10H12N5O10P2 [cytosol] + 4 H+ [extracellular space] + Phosphate [cytosol] <=> ATP C10H12N5O13P3 [cytosol] + H2O [cytosol] + 3 H+ [cytosol] | several | 3.6.3.14 | - | -
PYR5CD2 | 1-Pyrroline-5-carboxylate + 2 H2O + Nicotinamide adenine dinucleotide phosphate => L-Glutamate + H+ + Nicotinamide adenine dinucleotide - reduced | cytosol | - | - | -
ARAB_Lt: L arabinoase extracellular transport | L-Arabinose [extracellular space] => L-Arabinose [cytosol] | several | - | - | -
GALabc: D-galactose transport via ABC system | ATP C10H12N5O13P3 [cytosol] + D-Galactose [extracellular space] + H2O [cytosol] => ADP C10H12N5O10P2 [cytosol] + D-Galactose [cytosol] + H+ [cytosol] + Phosphate [cytosol] | several | 3.6.3.17 | - | -
MANabc: Mannose transport via ABC transporter | ATP C10H12N5O13P3 [cytosol] + H2O [cytosol] + D-Mannose [extracellular space] => ADP C10H12N5O10P2 [cytosol] + H+ [cytosol] + D-Mannose [cytosol] + Phosphate [cytosol] | several | - | - | -
GLYCt: Glycerol transport via channel | Glycerol [cytosol] => Glycerol [extracellular space] | several | - | - | -
XYLt: D xylose reversible transport | D-Xylose [extracellular space] => D-Xylose [cytosol] | several | - | - | -
RIBabc: D-ribose transport via ABC system | ATP C10H12N5O13P3 [cytosol] + H2O [cytosol] + D-Ribose [extracellular space] => ADP C10H12N5O10P2 [cytosol] + H+ [cytosol] + Phosphate [cytosol] + D-Ribose [cytosol] | several | 3.6.3.17 | - | -
RMNabc: L-rhamnose transport (ATP-dependent) | ATP C10H12N5O13P3 [cytosol] + H2O [cytosol] + L-Rhamnose [extracellular space] => ADP C10H12N5O10P2 [cytosol] + H+ [cytosol] + Phosphate [cytosol] + L-Rhamnose [cytosol] | several | - | - | -
ASPDTDe: D-aspartate transport, extracellular | D-Aspartate [cytosol] => D-Aspartate [extracellular space] | several | - | - | -
MALTTRabc: Maltotriose transport via ABC system | ATP C10H12N5O13P3 [cytosol] + H2O [cytosol] + Maltotriose C18H32O16 [extracellular space] => ADP C10H12N5O10P2 [cytosol] + H+ [cytosol] + Maltotriose C18H32O16 [cytosol] + Phosphate [cytosol] | several | 3.6.3 | - | -
INSTabc: Inositol transport in via ABC transport | ATP C10H12N5O13P3 [cytosol] + H2O [cytosol] + Myo-Inositol [extracellular space] => ADP C10H12N5O10P2 [cytosol] + H+ [cytosol] + Myo-Inositol [cytosol] + Phosphate [cytosol] | several | - | - | -
PPAt6: Propionate transport inout via proton symport | H+ [extracellular space] + Propionate (n-C3:0) [extracellular space] => H+ [cytosol] + Propionate (n-C3:0) [cytosol] | several | - | - | -
MAL_Dt2: D malate transport in via proton symport | H+ [extracellular space] + D-Malate [extracellular space] => H+ [cytosol] + D-Malate [cytosol] | several | - | - | -
PYRt2: Pyruvate transport in via proton symport | H+ [extracellular space] + Pyruvate [extracellular space] => H+ [cytosol] + Pyruvate [cytosol] | several | - | - | -
LACLt2 | L-Lactate [extracellular space] <=> L-Lactate [cytosol] | several | - | ABAYE3799 | -
2OBUT_Et: 2-Oxobutanoate transport (transport mechanism unknown - evidence from biolog data) | 2-Oxobutanoate [extracellular space] <=> 2-Oxobutanoate [cytosol] | several | - | - | -
OBTFL: 2-Oxobutanoate formate lyase | 2-Oxobutanoate + Coenzyme A => Formate + Propanoyl-CoA | cytosol | 2.3.1, 2.3.1.54 | - | -
GART: GAR transformylase-T | ATP C10H12N5O13P3 + Formate + N1-(5-Phospho-D-ribosyl)glycinamide => ADP C10H12N5O10P2 + N2-Formyl-N1-(5-phospho-D-ribosyl)glycinamide + H+ + Phosphate | cytosol | 2.1.2, 2.1.2.- | ABAYE2179 | -
FGFT | N2-Formyl-N1-(5-phospho-D-ribosyl)glycinamide + 3 H+ + 5,6,7,8-Tetrahydrofolate => N1-(5-Phospho-D-ribosyl)glycinamide + H2O + 5,10-Methenyltetrahydrofolate | cytosol | - | ABAYE0888 or ABAYE2179 | -
PUNP1: Purine-nucleoside phosphorylase (Adenosine) | Adenosine + Phosphate <=> Adenine + Alpha-D-Ribose 1-phosphate | cytosol | 2.4.2.1 | ABAYE0062 | -
GLYO1: Glycine oxidase | Glycine + H2O + O2 => Glyoxylate + Hydrogen peroxide + Ammonium | cytosol | 1.4.3.19, 1.4.3.3 | ABAYE2910 | -
HPOXR | 2 Hydrogen peroxide => 2 H2O + 2 O2 | cytosol | - | - | -
MCA: Methyl cis aconitase | 2-Methylcitrate => Methylisocitrate | cytosol | - | - | -
OCDOR: 3-oxopropionyl-CoA:NAD+ oxidoreductase | H+ + Malonyl CoA C24H33N7O19P3S + Nicotinamide adenine dinucleotide phosphate - reduced => 3-oxopropionyl-CoA + H2O + Nicotinamide adenine dinucleotide phosphate | cytosol | - | - | -
HPCOR: 3-hydroxypropionyl-CoA:NADP+ oxidoreductase | 3-oxopropionyl-CoA + H+ + Nicotinamide adenine dinucleotide phosphate - reduced => 3-Hydroxypropionyl-CoA + Nicotinamide adenine dinucleotide phosphate | cytosol | 1.1.1.- | - | -
CITL: Citrate lyase | Citrate => Acetate + Oxaloacetate | cytosol | 4.1.3.6 | - | -
GLCD | D-Glucose + Nicotinamide adenine dinucleotide phosphate => D-Gluconate + Nicotinamide adenine dinucleotide phosphate - reduced | cytosol | - | ABAYE0351 | -
ARApts | Phosphoenolpyruvate [cytosol] + D-Xylose [extracellular space] => Pyruvate [cytosol] + D-Xylulose 5-phosphate [cytosol] | several | - | - | -
XYLpts | D-Xylose [extracellular space] => D-Xylulose 5-phosphate [cytosol] | several | - | - | -
NARK: Nitrite transport, extracellular | Nitrite [extracellular space] => Nitrite [cytosol] | several | - | ABAYE1150 or ABAYE1725 or ABAYE1768 or ABAYE1785 | -
DNA | 4.4 ATP C10H12N5O13P3 + 0.987 DATP C10H12N5O12P3 + 0.631 DCTP C9H12N3O13P3 + 0.631 DGTP C10H12N5O13P3 + 0.987 DTTP C10H13N2O14P3 => 4.4 ADP C10H12N5O10P2 + 4.4 Phosphate + 3.237 Diphosphate | cytosol | - | - | -
DNADRAIN: Dna sink transport reaction | => | several | - | - | -
RNA | 2.045 ATP C10H12N5O13P3 + 0.686 CTP C9H12N3O14P3 + 0.92 GTP C10H12N5O14P3 + 0.689 UTP C9H11N2O15P3 => 1.25 ADP C10H12N5O10P2 + 1.25 Phosphate + 3.091 Diphosphate + RNA c | cytosol | - | - | -
CAV | 0.163 Coenzyme A + 0.159 Flavin adenine dinucleotide oxidized + 0.274 FMN C17H19N4O9P + 0.405 Menaquinone 8 + 0.188 Nicotinamide adenine dinucleotide + 0.168 Nicotinamide adenine dinucleotide phosphate + 0.739 Pyridoxine + 0.281 5,6,7,8-Tetrahydrofolate => Cav c | cytosol | - | - | -
PHOSPHOLIPID | 0.12 2-Acyl-sn-glycero-3-phosphoethanolamine (n-C16:0) + 0.168 Cardiolipin (tetrahexadecanoyl, n-C16:0) + 0.548 Phosphatidylethanolamine (dihexadecanoyl, n-C16:0) + 0.302 Phosphatidylglycerol (dihexadecanoyl, n-C16:0) => Phospholipid c | cytosol | - | - | -
LIPIDS | 0.157 Beta hydroxy dodecanoic acid + 0.058 Decanoyl acyl carrier protein + 0.185 Dodecanoyl-ACP + 0.067 Heptadecanoyl-ACP + 0.06 Heptadecenoyl-ACP + 1.082 Hexanoyl acyl carrier protein + 0.74 Hexadecenoyl-ACP + 0.032 Octanoyl acyl carrier protein + 1.443 Octadecenoyl-ACP + 0.012 Pentadecanoyl-ACP + 0.013 Tetradecanoyl-ACP => 3.692 Acyl carrier protein + Lipids c | cytosol | - | - | -
LPS_1 | 0.079 Beta hydroxy dodecanoic acid + 0.071 Beta hydroxy tetradecanoic acid + 0.037 Dodecanoyl-ACP + 0.018 DTDP-L-rhamnose + 0.821 D-Glucose + 0.014 Hexanoyl acyl carrier protein + 0.182 3-Deoxy-D-manno-2-octulosonate + 0.009 Octanoyl acyl carrier protein + 0.008 Octadecenoyl-ACP + 0.255 UDP N acetyl D galactosamine C17H25N3O17P2 + 0.365 UDP-N-acetyl-D-glucosamine + 0.656 UDPgalactose => 0.068 Acyl carrier protein + 0.068 DTDP C10H13N2O11P2 + Lps c + 1.276 UDP C9H11N2O12P2 | cytosol | - | - | -
MHPGLUT2: 5-methyltetrahydropteroyltriglutamate methyltransferase | S-Adenosyl-L-homocysteine + H+ + 5 Methyltetrahydropteroyltri L glutamate C25H36N8O12 => S-Adenosyl-L-methionine + Tetrahydropteroyltri L glutamate C24H34N8O12 | cytosol | - | - | -
ABAH | 2-Octaprenyl-3-methyl-6-methoxy- 1,4-benzoquinol + S-Adenosyl-L-methionine <=> S-Adenosyl-L-homocysteine + H+ + Ubiquinone-8 | cytosol | - | ABAYE3834 | -
HCYSMT: Homocysteine S-methyltransferase | S-Adenosyl-L-methionine + L-Homocysteine => S-Adenosyl-L-homocysteine + H+ + L-Methionine | cytosol | 2.1.1, 2.1.1.10 | ABAYE2871 | -

Genes: ABAYE3188, ABAYE3793, ABAYE2062, ABAYE1577, ABAYE0935, ABAYE0378, ABAYE2820, ABAYE3280, ABAYE2905, ABAYE1030, ABAYE2836, ABAYE3239, ABAYE3240, ABAYE0483, ABAYE0888, ABAYE2179, ABAYE0157, ABAYE1947, ABAYE1948, ABAYE3799, ABAYE0062, ABAYE3834, ABAYE2871, ABAYE2910, ABAYE0351, ABAYE1150, ABAYE1725, ABAYE1768, ABAYE1785